Pantothenate and CoA biosynthesis in Gardnerella vaginalis (strain 409-05)
Subsystem of Path2Models BMID000000140831, a genome-scale metabolic model of Gardnerella vaginalis (strain 409-05). It holds 16 reactions and 15 genes.
The model assigns no subsystems; reactions are grouped by the KEGG pathway of their KEGG reaction, so a group may be only a fragment of its pathway. Arrows are two-way because the pipeline did not curate directions.

1. pyruvate:pyruvate acetaldehydetransferase (decarboxylating) (MNXR392_i), EC 2.2.1.6, 4.1.3.18
   H(+) + 2 pyruvate ⇌ CO(2) + 2-acetyllactate  (intracellular)
   Genes: HMPREF0424_1043 or MetaCyc_GJPT_1038_MONOMER

2. 2,3-Dihydroxy-3-methylbutanoate:NADP+ oxidoreductase (isomerizing) (MNXR3145_i), EC 1.1.1.86
   H(+) + 2-acetyllactate + NADPH ⇌ NADP(+) + 2,3-dihydroxy-3-methylbutanoate  (intracellular)

3. 2,3-Dihydroxy-3-methylbutanoate hydro-lyase (MNXR1535_i), EC 4.2.1.9
   2,3-dihydroxy-3-methylbutanoate ⇌ H2O + 3-methyl-2-oxobutanoate  (intracellular)

4. L-Valine:2-oxoglutarate aminotransferase (MNXR32586_i), EC 2.6.1.42, 2.6.1.6
   3-methyl-2-oxobutanoate + L-glutamate ⇌ L-valine zwitterion + 2-oxoglutarate  (intracellular)
   Genes: HMPREF0424_0858 or HMPREF0424_1311 or MetaCyc_GJPT_856_MONOMER

5. 5,10-Methylenetetrahydrofolate:3-methyl-2-oxobutanoate hydroxymethyltransferase (MNXR3626_i), EC 2.1.2.11
   (6R)-5,10-methylenetetrahydrofolate + H2O + 3-methyl-2-oxobutanoate ⇌ (6S)-5,6,7,8-tetrahydrofolate + 2-dehydropantoate  (intracellular)

6. (R)-Pantoate:NADP+ 2-oxidoreductase (MNXR1788_i), EC 1.1.1.169
   H(+) + NADPH + 2-dehydropantoate ⇌ NADP(+) + (R)-pantoate  (intracellular)
   Genes: HMPREF0424_1333 or MetaCyc_GJPT_1326_MONOMER

7. (R)-Pantoate:beta-alanine ligase (AMP-forming) (MNXR4088_i), EC 6.3.2.1
   H(+) + diphosphate(3-) + AMP + (R)-pantothenate ⇌ beta-alanine zwitterion + ATP + (R)-pantoate  (intracellular)
   Genes: MetaCyc_GJPT_826_MONOMER

8. N-[(R)-4'-Phosphopantothenoyl]-L-cysteine carboxy-lyase (MNXR4382_i), EC 4.1.1.36
   H(+) + N-[(R)-4-phosphonatopantothenoyl]-L-cysteinate ⇌ CO(2) + D-pantetheine 4'-phosphate  (intracellular)

9. ATP:pantothenate 4'-phosphotransferase (MNXR5843_i), EC 2.7.1.33, 2.7.1.34
   H(+) + D-pantetheine 4'-phosphate + ADP ⇌ pantetheine + ATP  (intracellular)
   Genes: HMPREF0424_1063

10. ATP:pantetheine-4'-phosphate adenylyltransferase (MNXR4514_i), EC 2.7.7.3
   H(+) + ATP + D-pantetheine 4'-phosphate ⇌ diphosphate(3-) + 3'-dephospho-CoA(2-)  (intracellular)
   Genes: HMPREF0424_0332 or MetaCyc_GJPT_336_MONOMER

11. ATP:dephospho-CoA 3'-phosphotransferase (MNXR1772_i), EC 2.7.1.24
   H(+) + CoA + ADP ⇌ ATP + 3'-dephospho-CoA(2-)  (intracellular)
   Genes: HMPREF0424_0605 or MetaCyc_GJPT_606_MONOMER

12. Dephospho-CoA nucleotidohydrolase (MNXR1773_i), EC 3.6.1.9
   H2O + 3'-dephospho-CoA(2-) ⇌ 2 H(+) + AMP + D-pantetheine 4'-phosphate  (intracellular)
   Genes: HMPREF0424_0332

13. (R)-4'-Phosphopantothenate:L-cysteine ligase (MNXR4400_i), EC 6.3.2.5
   (R)-4'-phosphopantothenate + L-cysteine zwitterion + CTP(3-) ⇌ H(+) + diphosphate(3-) + CMP + N-[(R)-4-phosphonatopantothenoyl]-L-cysteinate  (intracellular)

14. ATP:pantothenate 4'-phosphotransferase (MNXR15661_i), EC 2.7.1.33
   H(+) + N-[(R)-4-phosphonatopantothenoyl]-L-cysteinate + ADP ⇌ ATP + N-[(R)-pantothenoyl]-L-cysteinate  (intracellular)
   Genes: HMPREF0424_1063

15. CoA:apo-[acyl-carrier-protein] pantetheinephosphotransferase (MNXR35618_i), EC 2.7.8.-, 2.7.8.7
   CoA + apo-[acyl-carrier protein] ⇌ adenosine 3',5'-bisphosphate + holo-[acyl-carrier protein]  (intracellular)
   Genes: HMPREF0424_1194

16. ATP:pantothenate 4'-phosphotransferase (MNXR4362_i), EC 2.7.1.33
   H(+) + (R)-4'-phosphopantothenate + ADP ⇌ ATP + (R)-pantothenate  (intracellular)
   Genes: HMPREF0424_1063 or MetaCyc_GJPT_1058_MONOMER

Genes: HMPREF0424_0858, HMPREF0424_1311, MetaCyc_GJPT_856_MONOMER, HMPREF0424_1043, MetaCyc_GJPT_1038_MONOMER, HMPREF0424_0605, MetaCyc_GJPT_606_MONOMER, HMPREF0424_1194, HMPREF0424_1063, MetaCyc_GJPT_1058_MONOMER, HMPREF0424_1333, MetaCyc_GJPT_1326_MONOMER, HMPREF0424_0332, MetaCyc_GJPT_336_MONOMER, MetaCyc_GJPT_826_MONOMER